A KEGG organism pathway
Organism: Corynebacterium ulcerans 210932 (Prokaryotes > Bacteria > Actinomycetota > Corynebacterium)
Derived from the reference map by orthology, which does not show that the pathway is active here.

[Reaction sequence 1]
1) Acetyl-CoA + Oxaloacetate <=> Citrate. Citrate + CoA <=> Acetyl-CoA + H2O + Oxaloacetate (R00351, EC 2.3.3.1). Catalysed by citrate synthase: gltA (Cul210932_0682).
2) Citrate <=> Isocitrate. Citrate <=> cis-Aconitate + H2O (R01325, EC 4.2.1.3). Catalysed by aconitate hydratase: acn (Cul210932_1192). Then: Isocitrate <=> cis-Aconitate + H2O (R01900, EC 4.2.1.3). Catalysed by aconitate hydratase: acn. Alternatively: Citrate <=> Isocitrate (R01324, EC 4.2.1.3). Catalysed by aconitate hydratase: acn.
3) Isocitrate => 2-Oxoglutarate. Isocitrate + NADP+ <=> Oxalosuccinate + NADPH + H+ (R01899, EC 1.1.1.42). Catalysed by isocitrate dehydrogenase: icd (Cul210932_0528). Then: Oxalosuccinate <=> 2-Oxoglutarate + CO2 (R00268, EC 1.1.1.42). Catalysed by isocitrate dehydrogenase: icd. Alternatively: Isocitrate + NADP+ <=> 2-Oxoglutarate + CO2 + NADPH + H+ (R00267, EC 1.1.1.42). Catalysed by isocitrate dehydrogenase: icd.
4) 2-Oxoglutarate + Enzyme N6-(lipoyl)lysine => [Dihydrolipoyllysine-residue succinyltransferase] S-succinyldihydrolipoyllysine. 2-Oxoglutarate + Thiamin diphosphate <=> 3-Carboxy-1-hydroxypropyl-ThPP + CO2 (R00621, EC 1.2.4.2). Catalysed by multifunctional 2-oxoglutarate metabolism enzyme: odhA (Cul210932_0885). Then: 3-Carboxy-1-hydroxypropyl-ThPP + Enzyme N6-(lipoyl)lysine <=> [Dihydrolipoyllysine-residue succinyltransferase] S-succinyldihydrolipoyllysine + Thiamin diphosphate (R03316, EC 1.2.4.2). Catalysed by multifunctional 2-oxoglutarate metabolism enzyme: odhA. Alternatively: 2-Oxoglutarate + Enzyme N6-(lipoyl)lysine <=> [Dihydrolipoyllysine-residue succinyltransferase] S-succinyldihydrolipoyllysine + CO2 (R01700, EC 1.2.4.2). Catalysed by multifunctional 2-oxoglutarate metabolism enzyme: odhA.
5) [Dihydrolipoyllysine-residue succinyltransferase] S-succinyldihydrolipoyllysine <=> Succinyl-CoA + Enzyme N6-(dihydrolipoyl)lysine. Succinyl-CoA + Enzyme N6-(dihydrolipoyl)lysine <=> CoA + [Dihydrolipoyllysine-residue succinyltransferase] S-succinyldihydrolipoyllysine (R02570, EC 2.3.1.61). Catalysed by multifunctional 2-oxoglutarate metabolism enzyme: odhA.
6) Enzyme N6-(dihydrolipoyl)lysine <=> Enzyme N6-(lipoyl)lysine. Enzyme N6-(dihydrolipoyl)lysine + NAD+ <=> Enzyme N6-(lipoyl)lysine + NADH + H+ (R07618, EC 1.8.1.4). Catalysed by dihydrolipoyl dehydrogenase: lpd (Cul210932_0297).
7) Succinyl-CoA <=> Succinate. Succinyl-CoA + Acetate <=> Acetyl-CoA + Succinate (R10343, EC 2.8.3.18). Catalysed by succinyl-CoA:acetate CoA-transferase: cat (Cul210932_1897).
8) Succinate <=> Fumarate. Quinone + Succinate <=> Hydroquinone + Fumarate (R02164, EC 1.3.5.1). Catalysed by succinate dehydrogenase flavoprotein subunit: sdhA (Cul210932_0300); succinate dehydrogenase iron-sulfur subunit: sdhB (Cul210932_0301); succinate dehydrogenase cytochrome b subunit: sdhC (Cul210932_0299).
9) Fumarate <=> (S)-Malate. (S)-Malate <=> Fumarate + H2O (R01082, EC 4.2.1.2). Catalysed by fumarate hydratase, class II: fumC (Cul210932_0821).
10) (S)-Malate => Oxaloacetate. (S)-Malate + NAD+ <=> Oxaloacetate + NADH + H+ (R00342, EC 1.1.1.37). Catalysed by malate dehydrogenase: mdh (Cul210932_1771). Alternatively: (S)-Malate + Quinone <=> Oxaloacetate + Hydroquinone (R00361, EC 1.1.5.4). Catalysed by malate dehydrogenase (quinone): mqo (Cul210932_1472).

[Reaction sequence 2]
1) Pyruvate + Thiamin diphosphate => 2-(alpha-Hydroxyethyl)thiamine diphosphate. Pyruvate + Thiamin diphosphate <=> 2-(alpha-Hydroxyethyl)thiamine diphosphate + CO2 (R00014, EC 1.2.4.1). Catalysed by pyruvate dehydrogenase E1 component: aceE (Cul210932_1671).
2) 2-(alpha-Hydroxyethyl)thiamine diphosphate + Enzyme N6-(lipoyl)lysine <=> [Dihydrolipoyllysine-residue acetyltransferase] S-acetyldihydrolipoyllysine + Thiamin diphosphate (R03270, EC 1.2.4.1). Catalysed by pyruvate dehydrogenase E1 component: aceE.
3) [Dihydrolipoyllysine-residue acetyltransferase] S-acetyldihydrolipoyllysine <=> Acetyl-CoA + Enzyme N6-(dihydrolipoyl)lysine. Acetyl-CoA + Enzyme N6-(dihydrolipoyl)lysine <=> CoA + [Dihydrolipoyllysine-residue acetyltransferase] S-acetyldihydrolipoyllysine (R02569, EC 2.3.1.12). Catalysed by pyruvate dehydrogenase E2 component (dihydrolipoyllysine-residue acetyltransferase): aceF (Cul210932_1624).
- Alternative to steps 1-3: Pyruvate => Acetyl-CoA. Pyruvate + CoA + NAD+ <=> Acetyl-CoA + CO2 + NADH + H+ (R00209, EC 1.2.1.104). Catalysed by pyruvate dehydrogenase E1 component: aceE; dihydrolipoyl dehydrogenase: lpd; pyruvate dehydrogenase E2 component (dihydrolipoyllysine-residue acetyltransferase): aceF.
4) Enzyme N6-(dihydrolipoyl)lysine <=> Enzyme N6-(lipoyl)lysine. Reaction R07618 (lpd), as in step 6 of reaction sequence 1.

[Further reactions]
- Oxaloacetate => Phosphoenolpyruvate. GTP + Oxaloacetate <=> GDP + Phosphoenolpyruvate + CO2 (R00431, EC 4.1.1.32). Catalysed by phosphoenolpyruvate carboxykinase (GTP): pckG (Cul210932_2156).
- Oxaloacetate => Phosphoenolpyruvate. ITP + Oxaloacetate <=> IDP + Phosphoenolpyruvate + CO2 (R00726, EC 4.1.1.32). Catalysed by phosphoenolpyruvate carboxykinase (GTP): pckG.
- Pyruvate => Oxaloacetate. ATP + Pyruvate + HCO3- <=> ADP + Orthophosphate + Oxaloacetate (R00344, EC 6.4.1.1). Catalysed by pyruvate carboxylase: pyc (Cul210932_0548).

This pathway is Citrate cycle (TCA cycle) - Corynebacterium ulcerans 210932.
KEGG pathway cun00020
Class: Metabolism > Carbohydrate metabolism

[Modules complete in this genome]
- Citrate cycle, first carbon oxidation, oxaloacetate => 2-oxoglutarate (M00010)
- Citrate cycle, second carbon oxidation, 2-oxoglutarate => oxaloacetate (M00011)
- Gluconeogenesis, oxaloacetate => fructose-6P (M00003)
- Citrate cycle (TCA cycle, Krebs cycle) (M00009)
- Pyruvate oxidation, pyruvate => acetyl-CoA (M00307)
